Porphyrin and chlorophyll metabolism in Streptococcus suis BM407
Subsystem of 568814.3 (emmamglass/PATHGENN), a genome-scale metabolic model of Streptococcus suis BM407. It holds 6 reactions and 12 genes.
The model file names no subsystems; reactions are grouped by the subsystem or pathway that their identifiers have in BiGG, VMH, KEGG or MetaCyc, so a group may be only a fragment of its pathway.
Identifiers like bwh:A9C19_05950 are KEGG genes, often of other species, which seem to stand in for this genome's matching genes.

reaction | equation | compartment | EC | gene rule | PMID
rxn32318_c: Coproporphyrinogen-Iii:S-Adenosyl-L-Methionine Oxidoreductase(Decarboxylating) | CoproporphyrinogenIII + 2 S-Adenosyl-L-methionine <-> 2 L-Methionine + ProtoporphyrinogenIX + 2 5'-Deoxyadenosine + 2 CO2 | cytosol | 1.3.98.3, 1.3.99.22 | bwh:A9C19_05950 or csr:Cspa_c34350 | -
rxn07587_c: S-Adenosyl-L-Methionine:Cobalt-Precorrin-5B (C1)-Methyltransferase | Cobalt-precorrin 5B + S-Adenosyl-L-methionine <-> Cobalt-precorrin 6 + S-Adenosyl-homocysteine + H+ | cytosol | 2.1.1.195 | fpr:FP2_02770 or fpa:FPR_29210 or pth:PTH_0951 | -
rxn38087_c: CobT | Dimethylbenzimidazole + Nicotinate ribonucleotide <-> H+ + Niacin + alpha-Ribazole 5'-phosphate | cytosol | 2.4.2.21 | bpl:BURPS1106A_1037 or bpsa:BBU_1201 | -
rxn03150_c: alpha-ribazole 5-phosphate phosphatase | alpha-Ribazole 5'-phosphate + H2O -> alpha-Ribazole + Phosphate | cytosol | 3.1.3.73 | thep:DYI95_010310 or cig:E7741_09155 or bpro:PMF13cell1_03450 | -
rxn03540_c: adenosylcobyric acid synthase (glutamine-hydrolysing) | Adenosyl cobyrinate diamide + 4 H2O + 4 ATP + 4 L-Glutamine <-> Adenosylcobyric acid + 4 ADP + 4 Phosphate + 4 L-Glutamate + 4 H+ | cytosol | 6.3.5.10 | mwo:MWSIV6_1163 | -
rxn37661_c: Anaerobic Cobalt Chelatase | Co2+ + Sirohydrochlorin <-> Cobalt-precorrin 2 + 2 H+ | cytosol | 4.99.1.3 | kal:KALB_1452 | -